allOutput (diCenzo-GC/S_meliloti_pSymA_swapping): Amino sugar and nucleotide sugar metabolism
Organism: an organism or community that the file does not name
16 reactions and 25 genes.
The model file names no subsystems; reactions are grouped by the subsystem or pathway that their identifiers have in BiGG, VMH, KEGG or MetaCyc, so a group may be only a fragment of its pathway.

- H2O + Chitobiose → 2 N-Acetyl-D-glucosamine in the cytosol. Hexosaminidase (EC 3.2.1.52), encoded by Annotation_Ak83.CDS.10357.
- N-Acetyl-D-glucosamine + ATP ⇌ ADP + N-Acetyl-D-glucosamine 6-phosphate in the cytosol. ATP:N-acetyl-D-glucosamine 6-phosphotransferase (EC 2.7.1.59), encoded by smc02875 or smc02875.
- H2O + N-Acetyl-D-glucosamine 6-phosphate ⇌ Acetate + D-Glucosamine phosphate in the cytosol. N-Acetyl-D-glucosamine-6-phosphate amidohydrolase (EC 3.5.1.25), encoded by smc02878 or (smc02878).
- H2O + D-Glucosamine phosphate → NH3 + D-fructose-6-phosphate in the cytosol. D-Glucosamine-6-phosphate ketol-isomerase(deaminating) (EC 3.5.99.6), encoded by (Annotation_Ak83.CDS.10458 or smc02877) or ((smc02877)).
- ATP + GLUM ⇌ ADP + D-Glucosamine phosphate in the cytosol. ATP:D-glucosamine phosphotransferase (EC 2.7.1.1, 2.7.1.8), encoded by smc02875 or smc02875.
- D-Glucosamine1-phosphate ⇌ D-Glucosamine phosphate in the cytosol. D-Glucosamine 1-phosphate 1,6-phosphomutase (EC 5.4.2.10), encoded by (smc00637) or ((smc00637)).
- UDP-L-arabinose ⇌ UDP-xylose in the cytosol. UDP-L-arabinose 4-epimerase (EC 5.1.3.5), encoded by Annotation_Ak83.CDS.9206.
- Neu5Ac ⇌ Pyruvate + N-Acetyl-D-mannosamine in the cytosol. N-Acetylneuraminate pyruvate-lyase (EC 2.7.1.59, 4.1.3.3, 4.2.1.66), encoded by Annotation_Ak83.CDS.9355.
- ATP + N-Acetyl-D-mannosamine ⇌ ADP + N-Acetylmannosamine 6-phosphate in the cytosol. ATP:N-acyl-D-mannosamine 6-phosphotransferase (EC 2.7.1.60), encoded by smc02880 or smc02880.
- CDP-glucose → H2O + CDP-4-dehydro-6-deoxy-D-glucose in the cytosol. CDPglucose 4,6-hydro-lyase (EC 4.2.1.45), encoded by Annotation_Ak83.CDS.9961.
- NADP + UDP-MurNAc ⇌ NADPH + H+ + UDP-N-acetylglucosamine enolpyruvate in the cytosol. UDP-N-acetylmuramate:NADP+ oxidoreductase (EC 1.1.1.158, 1.3.1.98), encoded by smc01868 or (smc01868).
- Acetyl-CoA + D-Glucosamine1-phosphate → CoA + H+ + N-Acetyl-D-glucosamine1-phosphate in the cytosol. Acetyl-CoA:D-glucosamine-1-phosphate N-acetyltransferase (EC 2.3.1.157), encoded by (smc00232 and smc00232) or ((smc00232 and smc00232) or ((Annotation_Ak83.CDS.10630) and (Annotation_Ak83.CDS.10630))).
- UTP + N-Acetyl-D-glucosamine1-phosphate ⇌ PPi + UDP-N-acetylglucosamine in the cytosol. UTP:N-acetyl-alpha-D-glucosamine-1-phosphate uridylyltransferase (EC 2.7.7.23), encoded by (smc00232 and smc00232) or ((smc00232 and smc00232) or ((Annotation_Ak83.CDS.10630) and (Annotation_Ak83.CDS.10630))).
- UDP-N-acetylglucosamine ⇌ UDP-N-acetyl-D-galactosamine in the cytosol. UDP-N-acetyl-D-glucosamine 4-epimerase (EC 5.1.3.2, 5.1.3.7), encoded by (Annotation_Ak83.CDS.10127 or smc02252 or smc01324 or smc04145 or smc00430 or Annotation_Ak83.CDS.9206 or Annotation_Ak83.CDS.10448 or smc03963) or ((smc02252 or smc01324 or smc04145 or smc00430 or smc03963) or (Annotation_Ak83.CDS.8835 or Annotation_Ak83.CDS.8348 or Annotation_Ak83.CDS.10626)).
- Phosphoenolpyruvate + UDP-N-acetylglucosamine → H+ + Phosphate + UDP-N-acetylglucosamine enolpyruvate in the cytosol. Phosphoenolpyruvate:UDP-N-acetyl-D-glucosamine (EC 2.5.1.7), encoded by smc02305 or (smc02305).
- UDP-glucose + Sulfite ⇌ H2O + UDP-6-sulfoquinovose in the cytosol. UDP-6-sulfo-6-deoxyglucose sulfohydrolase (EC 3.13.1.1), encoded by smc03961 or smc03961.